Reactions with no subsystem in Staphylococcus aureus subsp. aureus M013
Subsystem of Path2Models BMID000000141873, a genome-scale metabolic model of Staphylococcus aureus subsp. aureus M013. It holds 20 reactions and 36 genes.

1. succinate:acceptor oxidoreductase, EC 1.3.99.1
   AH2 + fumarate(2-) ⇌ succinate(2-) + an oxidized electron acceptor  (intracellular)
   Genes: M013TW_1080 or M013TW_1081 or M013TW_1082
   KEGG R00412

2. O3-acetyl-L-serine:thiosulfate 2-amino-2-carboxyethyltransferase (reducing, L-cysteine-forming), EC 2.5.1.47, 2.5.1.49, 4.2.99.8
   H(+) + thioredoxin + trioxidosulfanidosulfate(1-) + O-acetyl-L-serine zwitterion ⇌ thioredoxin disulfide + acetate + L-cysteine zwitterion + HSO(3)(-)  (intracellular)
   Genes: M013TW_0106 or M013TW_0424 or M013TW_0485
   KEGG R04859

3. citrate oxaloacetate-lyase (forming acetate from the pro-S carboxymethyl group of citrate), EC 4.1.3.6
   citrate ⇌ acetate + oxaloacetate  (intracellular)
   Genes: M013TW_1708
   KEGG R00362

4. methanol:hydrogen-peroxide oxidoreductase, EC 1.11.1.21, 1.11.1.6, 1.11.1.7
   2 H2O + formaldehyde ⇌ methanol + hydrogen peroxide  (intracellular)
   Genes: M013TW_1282
   KEGG R00602

5. Cystathionine L-homocysteine-lyase (deaminating), EC 4.4.1.8
   H2O + cystathionine ⇌ homocysteine zwitterion + NH4(+) + pyruvate  (intracellular)
   Genes: M013TW_0337
   KEGG R01285

6. 2-Acetolactate pyruvate-lyase (carboxylating), EC 2.2.1.6
   pyruvate + 2-Hydroxyethyl-ThPP ⇌ H(+) + 2-acetyllactate + Thiamine diphosphate  (intracellular)
   Genes: M013TW_2007 or M013TW_2008 or M013TW_2174
   KEGG R03050, R04672

7. pyruvate:NAD+ 2-oxidoreductase (CoA-acetylating), EC 1.2.1.-, 1.2.1.51, 1.2.4.1, 1.8.1.4, 2.3.1.12
   CoA + pyruvate + NAD(+) ⇌ NADH(2-) + CO(2) + acetyl-CoA(4-)  (intracellular)
   Genes: M013TW_0205 or M013TW_1025 or M013TW_1026 or M013TW_1027 or M013TW_1028 or M013TW_1534
   KEGG R00209

8. Acetyl-CoA:carbon-dioxide ligase (ADP-forming), EC 6.4.1.2
   acetyl-CoA(4-) + Carboxybiotin-carboxyl-carrier protein ⇌ malonyl-CoA(5-) + Holo-[carboxylase]  (intracellular)
   Genes: M013TW_1542 or M013TW_1543 or M013TW_1622 or M013TW_1626 or M013TW_1712 or M013TW_1713
   KEGG R04386

9. biotin-carboxyl-carrier-protein:carbon-dioxide ligase (ADP-forming), EC 6.3.4.14
   ATP + bicarbonate + Holo-[carboxylase] ⇌ Carboxybiotin-carboxyl-carrier protein + ADP + phosphate  (intracellular)
   Genes: M013TW_1542 or M013TW_1622 or M013TW_1543 or M013TW_1626 or M013TW_1712 or M013TW_1713
   KEGG R04385

10. 3-methyl-2-oxobutanoate:[dihydrolipoyllysine-residue (2-methylpropanoyl)transferase] lipoyllysine 2-oxidoreductase (decarboxylating, acceptor-2-methylpropanoylating), EC 1.2.4.4
   H(+) + 3-methyl-2-oxobutanoate + Enzyme N6-(lipoyl)lysine ⇌ CO(2) + [Dihydrolipoyllysine-residue (2-methylpropanoyl)transferase] S-(2-methylpropanoyl)dihydrolipoyllysine  (intracellular)
   Genes: M013TW_1532 or M013TW_1533
   KEGG R01701

11. (S)-3-Methyl-2-oxopentanoate:[dihydrolipoyllysine-residue (2-methylpropanoyl)transferase] lipoyllysine 2-oxidoreductase (decarboxylating, acceptor-2-methylpropanoylating), EC 1.2.4.4
   H(+) + (S)-3-methyl-2-oxovalerate + Enzyme N6-(lipoyl)lysine ⇌ CO(2) + [Dihydrolipoyllysine-residue (2-methylpropanoyl)transferase] S-(2-methylbutanoyl)dihydrolipoyllysine  (intracellular)
   Genes: M013TW_1532 or M013TW_1533
   KEGG R04225

12. 4-methyl-2-oxopentanoate:[dihydrolipoyllysine-residue (2-methylpropanoyl)transferase] lipoyllysine 2-oxidoreductase (decarboxylating, acceptor-2-methylpropanoylating), EC 1.2.4.4
   H(+) + 4-methyl-2-oxopentanoate + Enzyme N6-(lipoyl)lysine ⇌ CO(2) + [Dihydrolipoyllysine-residue (2-methylpropanoyl)transferase] S-(3-methylbutanoyl)dihydrolipoyllysine  (intracellular)
   Genes: M013TW_1532 or M013TW_1533
   KEGG R01702

13. 2-Oxoglutarate dehydrogenase complex, EC 1.2.1.52, 1.2.4.2, 1.8.1.4, 2.3.1.61
   CoA + 2-oxoglutarate + NAD(+) ⇌ NADH(2-) + CO(2) + succinyl-CoA(5-)  (intracellular)
   Genes: M013TW_1028 or M013TW_1231 or M013TW_1232 or M013TW_1357 or M013TW_1358 or M013TW_1534
   KEGG R08549

14. 2-oxoglutarate:[dihydrolipoyllysine-residue succinyltransferase]-lipoyllysine 2-oxidoreductase (decarboxylating, acceptor-succinylating), EC 1.2.4.2
   2 H(+) + 2-oxoglutarate + Enzyme N6-(lipoyl)lysine ⇌ CO(2) + [Dihydrolipoyllysine-residue succinyltransferase] S-succinyldihydrolipoyllysine  (intracellular)
   Genes: M013TW_1028 or M013TW_1231 or M013TW_1232 or M013TW_1357 or M013TW_1358 or M013TW_1534
   KEGG R01700

15. R09094
   H(+) + formate ⇌ CO(2) + H2  (intracellular)
   Genes: M013TW_2266
   KEGG R09094

16. RXN-13158.c, EC 1.1.1.85
   NAD(+) + (2R,3S)-3-isopropylmalate(2-) ⇌ NADH(2-) + CO(2) + 4-methyl-2-oxopentanoate  (intracellular)
   Genes: M013TW_2011
   KEGG R10052

17. L-Histidinol:NAD+ oxidoreductase, EC 1.1.1.23
   3 H(+) + 2 NADH(2-) + L-histidine zwitterion ⇌ L-histidinol(1+) + H2O + 2 NAD(+)  (intracellular)
   Genes: M013TW_2661
   KEGG R01158

18. citrate hydroxymutase, EC 4.2.1.3
   isocitrate(3-) ⇌ citrate  (intracellular)
   Genes: M013TW_1297
   KEGG R01324

19. 3-isopropylmalate dehydratase, EC 4.2.1.33
   (2S)-2-isopropylmalate(2-) ⇌ (2R,3S)-3-isopropylmalate(2-)  (intracellular)
   Genes: M013TW_2012 or M013TW_2013
   KEGG R10170

20. BIOMASS_REACTION
   glycine + L-tyrosine zwitterion + L-aspartate(1-) + L-lysinium(1+) + L-threonine zwitterion + L-isoleucine zwitterion + L-leucine zwitterion + L-valine zwitterion + L-argininium(1+) + L-asparagine zwitterion + glutamate(1-) + L-glutamine zwitterion + L-proline + L-histidine zwitterion + L-alanine zwitterion + L-serine + L-cysteine zwitterion + L-methionine zwitterion + L-phenylalanine + L-tryptophan zwitterion + AMP + GMP(3-) + CMP + UMP(2-) + dAMP + dGMP(2-) + dCMP(2-) + dTMP + glycogen + ATP → ADP + phosphate + biomass  (biomass)